Pathway: Metabolic pathways - Pseudoalteromonas translucida KMM 520 (part 4 of 8)
KEGG pathway ptn01100
Organism: Pseudoalteromonas translucida KMM 520 (Prokaryotes > Bacteria > other Gammaproteobacteria > Pseudoalteromonas)
Genes are placed on KEGG's reference pathway by orthology. The organism may not use every step.

Arginine biosynthesis, ornithine => arginine (module M00844, complete in this genome):
2) L-Citrulline + L-Aspartate <=> N-(L-Arginino)succinate. ATP + L-Citrulline + L-Aspartate <=> AMP + Diphosphate + N-(L-Arginino)succinate (R01954, EC 6.3.4.5). Catalysed by argininosuccinate synthase: argG (PTRA_a2773).
3) N-(L-Arginino)succinate <=> L-Arginine + Fumarate. N-(L-Arginino)succinate <=> Fumarate + L-Arginine (R01086, EC 4.3.2.1). Catalysed by argininosuccinate lyase / amino-acid N-acetyltransferase: argHA.

UDP-QuiNAc biosynthesis, UDP-GlcNAc => UDP-QuiNAc (module M01009, complete in this genome):
1) UDP-N-acetyl-alpha-D-glucosamine <=> UDP-2-acetamido-4-dehydro-2,6-dideoxyglucose. UDP-N-acetyl-alpha-D-glucosamine <=> UDP-2-acetamido-4-dehydro-2,6-dideoxyglucose + H2O (R10266, EC 4.2.1.135). Catalysed by UDP-N-acetylglucosamine 4,6-dehydratase: PTRA_a0445.
2) UDP-2-acetamido-4-dehydro-2,6-dideoxyglucose <=> UDP-2-acetamido-2,6-dideoxy-alpha-D-glucose. UDP-2-acetamido-4-dehydro-2,6-dideoxyglucose + NADPH + H+ <=> UDP-2-acetamido-2,6-dideoxy-alpha-D-glucose + NADP+ (R12556, EC 1.1.1.426). Catalysed by UDP-N-acetyl-alpha-D-quinovosamine dehydrogenase: PTRA_a0442. Alternatively: UDP-2-acetamido-4-dehydro-2,6-dideoxyglucose + NADH + H+ <=> UDP-2-acetamido-2,6-dideoxy-alpha-D-glucose + NAD+ (R12760, EC 1.1.1.426). Catalysed by UDP-N-acetyl-alpha-D-quinovosamine dehydrogenase: PTRA_a0442.

Cysteine biosynthesis, serine => cysteine (module M00021, complete in this genome):
1) L-Serine <=> O-Acetyl-L-serine. L-Serine + Acetyl-CoA <=> O-Acetyl-L-serine + CoA (R00586, EC 2.3.1.30). Catalysed by serine O-acetyltransferase: cysE (PTRA_a0729).
2) O-Acetyl-L-serine + Hydrogen sulfide <=> L-Cysteine. O-Acetyl-L-serine + Hydrogen sulfide <=> L-Cysteine + Acetate (R00897, EC 2.5.1.47). Catalysed by cysteine synthase: cysK (PTRA_a2352).

Glutathione biosynthesis, glutamate => glutathione (module M00118, complete in this genome):
1) L-Glutamate <=> gamma-L-Glutamyl-L-cysteine. ATP + L-Glutamate + L-Cysteine <=> ADP + Orthophosphate + gamma-L-Glutamyl-L-cysteine (R00894, EC 6.3.2.2). Catalysed by glutamate---cysteine ligase: gshA (PTRA_a1079), gshA (PTRA_b0108), gshA (PTRA_b0478).
2) gamma-L-Glutamyl-L-cysteine <=> Glutathione. ATP + gamma-L-Glutamyl-L-cysteine + Glycine <=> ADP + Orthophosphate + Glutathione (R00497, EC 6.3.2.3). Catalysed by glutathione synthase: gshB (PTRA_a3128).

Proline degradation, proline => glutamate (module M00970, complete in this genome):
1) L-Proline <=> (S)-1-Pyrroline-5-carboxylate. L-Proline + Quinone <=> (S)-1-Pyrroline-5-carboxylate + Hydroquinone (R01253, EC 1.5.5.2). Catalysed by RHH-type transcriptional regulator, proline utilization regulon repressor / proline dehydrogenase / delta 1-pyrroline-5-carboxylate dehydrogenase: putA (PTRA_a2747).
2) (S)-1-Pyrroline-5-carboxylate <=> L-Glutamate 5-semialdehyde. L-Glutamate 5-semialdehyde <=> (S)-1-Pyrroline-5-carboxylate + H2O (R03314). Non-enzymatic.
3) L-Glutamate 5-semialdehyde <=> L-Glutamate. L-Glutamate 5-semialdehyde + NADP+ + H2O <=> L-Glutamate + NADPH + H+ (R13148, EC 1.2.1.88). Catalysed by RHH-type transcriptional regulator, proline utilization regulon repressor / proline dehydrogenase / delta 1-pyrroline-5-carboxylate dehydrogenase: putA.

UDP-GlcA/GalA biosynthesis, UDP-Glc => UDP-GlcA => UDP-GalA (module M00999, complete in this genome):
1) UDP-glucose <=> UDP-glucuronate. UDP-glucose + H2O + 2 NAD+ <=> UDP-glucuronate + 2 NADH + 2 H+ (R00286, EC 1.1.1.22). Catalysed by UDPglucose 6-dehydrogenase: ugd (PTRA_a0446), ugd (PTRA_a0512).
2) UDP-glucuronate <=> UDP-D-galacturonate (R01385, EC 5.1.3.6). Catalysed by UDP-glucuronate 4-epimerase: PTRA_a0447.

Citrate cycle (TCA cycle, Krebs cycle) (module M00009, partly present):
1) Acetyl-CoA + Oxaloacetate <=> Citrate. Reaction R00351 (gltA, prpC), as in step 1 of module M00010.
2) Citrate <=> Isocitrate. Reaction R01325 (acnA, acnB), as in step 2 of module M00010. Then: Reaction R01900 (acnA, acnB), as in step 2 of module M00010. Alternatively: Reaction R01324 (acnA, acnB), as in step 2 of module M00010.
3) Isocitrate <=> 2-Oxoglutarate. Reaction R01899 (icd), as in step 3 of module M00010. Then: Reaction R00268 (icd), as in step 3 of module M00010. Alternatively: Reaction R00267 (icd), as in step 3 of module M00010. Alternatively: Reaction R00709 (PTRA_b0669), as in step 3 of module M00010.
4) 2-Oxoglutarate + Enzyme N6-(lipoyl)lysine => [Dihydrolipoyllysine-residue succinyltransferase] S-succinyldihydrolipoyllysine. 2-Oxoglutarate + Thiamin diphosphate <=> 3-Carboxy-1-hydroxypropyl-ThPP + CO2 (R00621, EC 1.2.4.2). Catalysed by 2-oxoglutarate dehydrogenase E1 component: sucA (PTRA_a2044). Then: 3-Carboxy-1-hydroxypropyl-ThPP + Enzyme N6-(lipoyl)lysine <=> [Dihydrolipoyllysine-residue succinyltransferase] S-succinyldihydrolipoyllysine + Thiamin diphosphate (R03316, EC 1.2.4.2). Catalysed by 2-oxoglutarate dehydrogenase E1 component: sucA. Alternatively: 2-Oxoglutarate + Enzyme N6-(lipoyl)lysine <=> [Dihydrolipoyllysine-residue succinyltransferase] S-succinyldihydrolipoyllysine + CO2 (R01700, EC 1.2.4.2). Catalysed by 2-oxoglutarate dehydrogenase E1 component: sucA.
5) [Dihydrolipoyllysine-residue succinyltransferase] S-succinyldihydrolipoyllysine => Succinyl-CoA + Enzyme N6-(dihydrolipoyl)lysine. Succinyl-CoA + Enzyme N6-(dihydrolipoyl)lysine <=> CoA + [Dihydrolipoyllysine-residue succinyltransferase] S-succinyldihydrolipoyllysine (R02570, EC 2.3.1.61). Catalysed by 2-oxoglutarate dehydrogenase E2 component (dihydrolipoamide succinyltransferase): sucB (PTRA_a2043).
6) Enzyme N6-(dihydrolipoyl)lysine <=> Enzyme N6-(lipoyl)lysine. Reaction R07618 (pdhD), as in step 4 of module M00036.
7) Succinyl-CoA <=> Succinate. ATP + Succinate + CoA <=> ADP + Orthophosphate + Succinyl-CoA (R00405, EC 6.2.1.5). Catalysed by succinyl-CoA synthetase alpha subunit: sucD (PTRA_a2040); succinyl-CoA synthetase beta subunit: sucC (PTRA_a2041). Alternatively: Succinyl-CoA + Acetate <=> Acetyl-CoA + Succinate (R10343, EC 2.8.3.18). Catalysed by succinyl-CoA:acetate CoA-transferase: aarC (PTRA_a2445).
8) Succinate <=> Fumarate. Quinone + Succinate <=> Hydroquinone + Fumarate (R02164, EC 1.3.5.1). Catalysed by succinate dehydrogenase flavoprotein subunit: sdhA (PTRA_a2046); succinate dehydrogenase iron-sulfur subunit: sdhB (PTRA_a2045); succinate dehydrogenase membrane anchor subunit: sdhD (PTRA_a2047).
9) Fumarate <=> (S)-Malate. (S)-Malate <=> Fumarate + H2O (R01082, EC 4.2.1.2). Catalysed by fumarate hydratase, class I: fumA (PTRA_a1366); fumarate hydratase, class II: fumC (PTRA_a0056).
10) (S)-Malate <=> Oxaloacetate. Reaction R00342 (mdh), as in step 6 of module M00012.

Reductive pentose phosphate cycle (Calvin cycle) (module M00165, partly present):
1) CO2 + D-Ribulose 1,5-bisphosphate <=> 3-Phospho-D-glycerate. Reaction R00024. No gene is listed for this step.
2) 3-Phospho-D-glycerate <=> 3-Phospho-D-glyceroyl phosphate. Reaction R01512 (pgk), as in step 4 of module M00003.
3) 3-Phospho-D-glyceroyl phosphate <=> D-Glyceraldehyde 3-phosphate. Reaction R01061 (gapA), as in step 5 of module M00003.
4) D-Glyceraldehyde 3-phosphate <=> Glycerone phosphate. Reaction R01015 (tpiA), as in step 6 of module M00003.
5) D-Glyceraldehyde 3-phosphate + Glycerone phosphate <=> D-Fructose 1,6-bisphosphate. Reaction R01068 (fbaA, PTRA_a2904), as in step 7 of module M00003.
6) D-Fructose 1,6-bisphosphate <=> D-Fructose 6-phosphate. Reaction R00762 (fbp), as in step 8 of module M00003.
7) D-Fructose 6-phosphate + D-Glyceraldehyde 3-phosphate <=> D-Erythrose 4-phosphate + D-Xylulose 5-phosphate. Reaction R01067 (tktA), as in step 8 of module M00004.
8) D-Erythrose 4-phosphate + Glycerone phosphate <=> Sedoheptulose 1,7-bisphosphate. Sedoheptulose 1,7-bisphosphate <=> Glycerone phosphate + D-Erythrose 4-phosphate (R01829, EC 4.1.2.13). Catalysed by fructose-bisphosphate aldolase, class II: fbaA, PTRA_a2904.
9) From the product of step 7: D-Erythrose 4-phosphate + D-Fructose 6-phosphate <=> Sedoheptulose 7-phosphate + D-Glyceraldehyde 3-phosphate. Reaction R08575 (talA), as in step 7 of module M00004.
10) From the product of step 8: Sedoheptulose 1,7-bisphosphate <=> Sedoheptulose 7-phosphate. Reaction R01845. No gene is listed for this step.
11) Sedoheptulose 7-phosphate + D-Glyceraldehyde 3-phosphate <=> D-Ribose 5-phosphate + D-Xylulose 5-phosphate. Reaction R01641 (tktA), as in step 6 of module M00004.
12) D-Ribose 5-phosphate <=> D-Ribulose 5-phosphate. Reaction R01056 (rpiA), as in step 5 of module M00004.
13) From the product of step 11: D-Xylulose 5-phosphate <=> D-Ribulose 5-phosphate. Reaction R01529 (rpe), as in step 4 of module M00004.
14) D-Ribulose 5-phosphate <=> D-Ribulose 1,5-bisphosphate. ATP + D-Ribulose 5-phosphate <=> ADP + D-Ribulose 1,5-bisphosphate (R01523, EC 2.7.1.19). Catalysed by phosphoribulokinase: prkB (PTRA_a3007).

KDO2-lipid A biosynthesis, Raetz pathway, LpxL-LpxM type (module M00060, partly present):
1) UDP-N-acetyl-alpha-D-glucosamine <=> UDP-3-O-(3-hydroxytetradecanoyl)-N-acetylglucosamine. (3R)-3-Hydroxytetradecanoyl-[acyl-carrier protein] + UDP-N-acetyl-alpha-D-glucosamine <=> Acyl-carrier protein + UDP-3-O-(3-hydroxytetradecanoyl)-N-acetylglucosamine (R04567, EC 2.3.1.129). Catalysed by UDP-N-acetylglucosamine acyltransferase: lpxA (PTRA_a2487).
2) UDP-3-O-(3-hydroxytetradecanoyl)-N-acetylglucosamine <=> UDP-3-O-(3-hydroxytetradecanoyl)-D-glucosamine. UDP-3-O-(3-hydroxytetradecanoyl)-N-acetylglucosamine + H2O <=> UDP-3-O-(3-hydroxytetradecanoyl)-D-glucosamine + Acetate (R04587, EC 3.5.1.108). Catalysed by UDP-3-O-[3-hydroxymyristoyl] N-acetylglucosamine deacetylase: lpxC (PTRA_a3010).
3) UDP-3-O-(3-hydroxytetradecanoyl)-D-glucosamine <=> UDP-2,3-bis(3-hydroxytetradecanoyl)glucosamine. UDP-3-O-(3-hydroxytetradecanoyl)-D-glucosamine + (3R)-3-Hydroxytetradecanoyl-[acyl-carrier protein] <=> UDP-2,3-bis(3-hydroxytetradecanoyl)glucosamine + Acyl-carrier protein (R04550, EC 2.3.1.191). Catalysed by UDP-3-O-[3-hydroxymyristoyl] glucosamine N-acyltransferase: lpxD (PTRA_a2489).
4) UDP-2,3-bis(3-hydroxytetradecanoyl)glucosamine <=> Lipid X. UDP-2,3-bis(3-hydroxytetradecanoyl)glucosamine + H2O <=> UMP + Lipid X (R04549, EC 3.6.1.54). Catalysed by UDP-2,3-diacylglucosamine hydrolase: lpxH (PTRA_a2535).
5) UDP-2,3-bis(3-hydroxytetradecanoyl)glucosamine + Lipid X <=> Lipid A disaccharide. UDP-2,3-bis(3-hydroxytetradecanoyl)glucosamine + Lipid X <=> UDP + Lipid A disaccharide (R04606, EC 2.4.1.182). Catalysed by lipid-A-disaccharide synthase: lpxB (PTRA_a2479).
6) Lipid A disaccharide <=> 2,3,2'3'-Tetrakis(3-hydroxytetradecanoyl)-D-glucosaminyl-1,6-beta-D-glucosamine 1,4'-bisphosphate. ATP + Lipid A disaccharide <=> ADP + 2,3,2'3'-Tetrakis(3-hydroxytetradecanoyl)-D-glucosaminyl-1,6-beta-D-glucosamine 1,4'-bisphosphate (R04657, EC 2.7.1.130). Catalysed by tetraacyldisaccharide 4'-kinase: lpxK (PTRA_a2058).
7) 2,3,2'3'-Tetrakis(3-hydroxytetradecanoyl)-D-glucosaminyl-1,6-beta-D-glucosamine 1,4'-bisphosphate <=> 3-Deoxy-D-manno-octulosonyl-lipid IV(A). 2,3,2'3'-Tetrakis(3-hydroxytetradecanoyl)-D-glucosaminyl-1,6-beta-D-glucosamine 1,4'-bisphosphate + CMP-3-deoxy-D-manno-octulosonate <=> 3-Deoxy-D-manno-octulosonyl-lipid IV(A) + CMP (R04658, EC 2.4.99.12). Catalysed by 3-deoxy-D-manno-octulosonic-acid transferase: kdtA (PTRA_a2816).
8) 3-Deoxy-D-manno-octulosonyl-lipid IV(A) <=> KDO2-lipid IVA. 3-Deoxy-D-manno-octulosonyl-lipid IV(A) + CMP-3-deoxy-D-manno-octulosonate <=> KDO2-lipid IVA + CMP (R05074, EC 2.4.99.13). Catalysed by 3-deoxy-D-manno-octulosonic-acid transferase: kdtA.
9) KDO2-lipid IVA <=> Lauroyl-KDO2-lipid IV(A). Dodecanoyl-[acyl-carrier protein] + KDO2-lipid IVA <=> Lauroyl-KDO2-lipid IV(A) + Acyl-carrier protein (R05146, EC 2.3.1.241). Catalysed by Kdo2-lipid IVA lauroyltransferase/acyltransferase: htrB (PTRA_a3121).
10) Lauroyl-KDO2-lipid IV(A) <=> KDO2-lipid A. Reaction R05075. No gene is listed for this step.

Reductive citrate cycle (Arnon-Buchanan cycle) (module M00173, partly present):
1) Acetyl-CoA <=> Pyruvate. Reaction R01196 or R10866. No gene is listed for this step.
2) Pyruvate <=> Phosphoenolpyruvate. ATP + Pyruvate + H2O <=> AMP + Phosphoenolpyruvate + Orthophosphate (R00199, EC 2.7.9.2). Catalysed by pyruvate, water dikinase: pps (PTRA_b0787).
3) Phosphoenolpyruvate <=> Oxaloacetate. Orthophosphate + Oxaloacetate <=> H2O + Phosphoenolpyruvate + CO2 (R00345, EC 4.1.1.31). Catalysed by phosphoenolpyruvate carboxylase: ppc (PTRA_b0459).
4) Oxaloacetate <=> (S)-Malate. Reaction R00342 (mdh), as in step 6 of module M00012.
5) (S)-Malate <=> Fumarate. Reaction R01082 (fumA, fumC), as in step 9 of module M00009.
6) Fumarate <=> Succinate. Reaction R02164 (sdhA, sdhB, sdhD), as in step 8 of module M00009.
7) Succinate <=> Succinyl-CoA. Reaction R00405 (sucD, sucC), as in step 7 of module M00009.
8) Succinyl-CoA <=> 2-Oxoglutarate. Reaction R01197. No gene is listed for this step.
9) 2-Oxoglutarate <=> Isocitrate. Reaction R00267 (icd), as in step 3 of module M00010.
10) Isocitrate <=> cis-Aconitate. Reaction R01900 (acnA, acnB), as in step 2 of module M00010.
11) cis-Aconitate <=> Citrate. Reaction R01325 (acnA, acnB), as in step 2 of module M00010.
12) Citrate <=> (3S)-Citryl-CoA. Reaction R01322. No gene is listed for this step.
13) (3S)-Citryl-CoA <=> Oxaloacetate + Acetyl-CoA. Reaction R00354. No gene is listed for this step.

Methylcitrate cycle (module M00982, partly present):
1) Oxaloacetate + Propanoyl-CoA <=> 2-Methylcitrate. 2-Methylcitrate + CoA <=> Propanoyl-CoA + Oxaloacetate + H2O (R00931, EC 2.3.3.5). Catalysed by 2-methylcitrate synthase: prpC.
2) 2-Methylcitrate <=> 2-Methyl-trans-aconitate. 2-Methylcitrate <=> 2-Methyl-trans-aconitate + H2O (R11263, EC 4.2.1.117). Catalysed by 2-methylcitrate dehydratase (2-methyl-trans-aconitate forming): acnA (PTRA_a2204).
3) 2-Methyl-trans-aconitate <=> (Z)-But-2-ene-1,2,3-tricarboxylate (R11264, EC 5.3.3.-). Catalysed by 2-methylaconitate isomerase: PTRA_a2203.
- Alternative to steps 2-3: 2-Methylcitrate <=> (Z)-But-2-ene-1,2,3-tricarboxylate. 2-Methylcitrate <=> (Z)-But-2-ene-1,2,3-tricarboxylate + H2O (R04424, EC 4.2.1.79). Catalysed by 2-methylcitrate dehydratase: prpD (PTRA_a2194).
4) (Z)-But-2-ene-1,2,3-tricarboxylate <=> (2S,3R)-3-Hydroxybutane-1,2,3-tricarboxylate. (2S,3R)-3-Hydroxybutane-1,2,3-tricarboxylate <=> (Z)-But-2-ene-1,2,3-tricarboxylate + H2O (R04425, EC 4.2.1.99). Catalysed by aconitate hydratase 2 / 2-methylisocitrate dehydratase: acnB; aconitate hydratase A / 2-methylisocitrate dehydratase: acnA.
5) (2S,3R)-3-Hydroxybutane-1,2,3-tricarboxylate <=> Succinate. (2S,3R)-3-Hydroxybutane-1,2,3-tricarboxylate <=> Pyruvate + Succinate (R00409, EC 4.1.3.30). Catalysed by isocitrate/methylisocitrate lyase: aceA; methylisocitrate lyase: prpB (PTRA_a2206).
6) Succinate <=> Fumarate. Reaction R02164 (sdhA, sdhB, sdhD), as in step 8 of module M00009.
7) Fumarate <=> (S)-Malate. Reaction R01082 (fumA, fumC), as in step 9 of module M00009.
8) (S)-Malate <=> Oxaloacetate. Reaction R00342 (mdh), as in step 6 of module M00012.

C5 isoprenoid biosynthesis, non-mevalonate pathway (module M00096, partly present):
1) D-Glyceraldehyde 3-phosphate + Pyruvate <=> 1-Deoxy-D-xylulose 5-phosphate. Pyruvate + D-Glyceraldehyde 3-phosphate <=> 1-Deoxy-D-xylulose 5-phosphate + CO2 (R05636, EC 2.2.1.7). Catalysed by 1-deoxy-D-xylulose-5-phosphate synthase: dxs (PTRA_a2839).
2) 1-Deoxy-D-xylulose 5-phosphate <=> 2-C-Methyl-D-erythritol 4-phosphate. 2-C-Methyl-D-erythritol 4-phosphate + NADP+ <=> 1-Deoxy-D-xylulose 5-phosphate + NADPH + H+ (R05688, EC 1.1.1.267). Catalysed by 1-deoxy-D-xylulose-5-phosphate reductoisomerase: dxr (PTRA_a2494).
3) 2-C-Methyl-D-erythritol 4-phosphate <=> 4-(Cytidine 5'-diphospho)-2-C-methyl-D-erythritol. 2-C-Methyl-D-erythritol 4-phosphate + CTP <=> 4-(Cytidine 5'-diphospho)-2-C-methyl-D-erythritol + Diphosphate (R05633, EC 2.7.7.60). Catalysed by 2-C-methyl-D-erythritol 4-phosphate cytidylyltransferase: ispD (PTRA_a0769).
4) 4-(Cytidine 5'-diphospho)-2-C-methyl-D-erythritol <=> 2-Phospho-4-(cytidine 5'-diphospho)-2-C-methyl-D-erythritol. 4-(Cytidine 5'-diphospho)-2-C-methyl-D-erythritol + ATP <=> 2-Phospho-4-(cytidine 5'-diphospho)-2-C-methyl-D-erythritol + ADP (R05634, EC 2.7.1.148). Catalysed by 4-diphosphocytidyl-2-C-methyl-D-erythritol kinase: ispE (PTRA_a1209).
5) 2-Phospho-4-(cytidine 5'-diphospho)-2-C-methyl-D-erythritol <=> 2-C-Methyl-D-erythritol 2,4-cyclodiphosphate. 2-Phospho-4-(cytidine 5'-diphospho)-2-C-methyl-D-erythritol <=> 2-C-Methyl-D-erythritol 2,4-cyclodiphosphate + CMP (R05637, EC 4.6.1.12). Catalysed by 2-C-methyl-D-erythritol 2,4-cyclodiphosphate synthase: ispF (PTRA_a0770).
6) 2-C-Methyl-D-erythritol 2,4-cyclodiphosphate <=> 1-Hydroxy-2-methyl-2-butenyl 4-diphosphate. 2-C-Methyl-D-erythritol 2,4-cyclodiphosphate + 2 Reduced ferredoxin <=> 1-Hydroxy-2-methyl-2-butenyl 4-diphosphate + H2O + 2 Oxidized ferredoxin (R08689, EC 1.17.7.1). Catalysed by (E)-4-hydroxy-3-methylbut-2-enyl-diphosphate synthase: ispG (PTRA_b0151). Alternatively: 1-Hydroxy-2-methyl-2-butenyl 4-diphosphate + H2O + Oxidized flavodoxin <=> 2-C-Methyl-D-erythritol 2,4-cyclodiphosphate + Reduced flavodoxin (R10859, EC 1.17.7.3). Catalysed by (E)-4-hydroxy-3-methylbut-2-enyl-diphosphate synthase: ispG.
7) 1-Hydroxy-2-methyl-2-butenyl 4-diphosphate <=> Isopentenyl diphosphate. 1-Hydroxy-2-methyl-2-butenyl 4-diphosphate + 2 Reduced ferredoxin + 2 H+ <=> Isopentenyl diphosphate + 2 Oxidized ferredoxin + H2O (R05884, EC 1.17.7.4). Catalysed by 4-hydroxy-3-methylbut-2-en-1-yl diphosphate reductase: ispH (PTRA_a1059).
8) Isopentenyl diphosphate <=> Dimethylallyl diphosphate. Reaction R01123. No gene is listed for this step.

Pimeloyl-ACP biosynthesis, BioC-BioH pathway, malonyl-ACP => pimeloyl-ACP (module M00572, partly present):
1) Malonyl-[acyl-carrier protein] <=> Malonyl-[acp] methyl ester. S-Adenosyl-L-methionine + Malonyl-[acyl-carrier protein] <=> S-Adenosyl-L-homocysteine + Malonyl-[acp] methyl ester (R09543, EC 2.1.1.197). Catalysed by malonyl-CoA O-methyltransferase: bioC (PTRA_a1998).
2) Malonyl-[acp] methyl ester <=> 3-Ketoglutaryl-[acp] methyl ester. Malonyl-[acp] methyl ester + Malonyl-[acyl-carrier protein] <=> 3-Ketoglutaryl-[acp] methyl ester + CO2 + Acyl-carrier protein (R10115, EC 2.3.1.179, 2.3.1.41). Catalysed by 3-oxoacyl-[acyl-carrier-protein] synthase I: fabB; 3-oxoacyl-[acyl-carrier-protein] synthase II: fabF.
3) 3-Ketoglutaryl-[acp] methyl ester <=> 3-Hydroxyglutaryl-[acp] methyl ester. 3-Ketoglutaryl-[acp] methyl ester + NADPH + H+ <=> 3-Hydroxyglutaryl-[acp] methyl ester + NADP+ (R10116, EC 1.1.1.100). Catalysed by 3-oxoacyl-[acyl-carrier protein] reductase: PTRA_a1001, fabG.
4) 3-Hydroxyglutaryl-[acp] methyl ester <=> Enoylglutaryl-[acp] methyl ester. 3-Hydroxyglutaryl-[acp] methyl ester <=> Enoylglutaryl-[acp] methyl ester + H2O (R10117, EC 4.2.1.59). Catalysed by 3-hydroxyacyl-[acyl-carrier-protein] dehydratase: fabZ.
5) Enoylglutaryl-[acp] methyl ester <=> Glutaryl-[acp] methyl ester. Reaction R10118. No gene is listed for this step.
6) Glutaryl-[acp] methyl ester <=> 3-Ketopimeloyl-[acp] methyl ester. Glutaryl-[acp] methyl ester + Malonyl-[acyl-carrier protein] <=> 3-Ketopimeloyl-[acp] methyl ester + CO2 + Acyl-carrier protein (R10119, EC 2.3.1.179, 2.3.1.41). Catalysed by 3-oxoacyl-[acyl-carrier-protein] synthase I: fabB; 3-oxoacyl-[acyl-carrier-protein] synthase II: fabF.
7) 3-Ketopimeloyl-[acp] methyl ester <=> 3-Hydroxypimeloyl-[acp] methyl ester. 3-Ketopimeloyl-[acp] methyl ester + NADPH + H+ <=> 3-Hydroxypimeloyl-[acp] methyl ester + NADP+ (R10120, EC 1.1.1.100). Catalysed by 3-oxoacyl-[acyl-carrier protein] reductase: PTRA_a1001, fabG.
8) 3-Hydroxypimeloyl-[acp] methyl ester <=> Enoylpimeloyl-[acp] methyl ester. 3-Hydroxypimeloyl-[acp] methyl ester <=> Enoylpimeloyl-[acp] methyl ester + H2O (R10121, EC 4.2.1.59). Catalysed by 3-hydroxyacyl-[acyl-carrier-protein] dehydratase: fabZ.
9) Enoylpimeloyl-[acp] methyl ester <=> Pimeloyl-[acyl-carrier protein] methyl ester. Reaction R10122. No gene is listed for this step.
10) Pimeloyl-[acyl-carrier protein] methyl ester <=> Pimeloyl-[acyl-carrier protein]. Pimeloyl-[acyl-carrier protein] methyl ester + H2O <=> Pimeloyl-[acyl-carrier protein] + Methanol (R09725, EC 3.1.1.85). Catalysed by pimeloyl-[acyl-carrier protein] methyl ester esterase: bioH (PTRA_a3407).

Catechol meta-cleavage, catechol => acetyl-CoA / 4-methylcatechol => propanoyl-CoA (module M00569, partly present):
1) Catechol <=> 2-Hydroxymuconate semialdehyde. Catechol + Oxygen <=> 2-Hydroxymuconate semialdehyde (R00816, EC 1.13.11.2). Catalysed by catechol 2,3-dioxygenase: PTRA_a1348.
2) 2-Hydroxymuconate semialdehyde <=> 2-Hydroxymuconate. Reaction R02762. No gene is listed for this step.
3) 2-Hydroxymuconate <=> gamma-Oxalocrotonate. Reaction R03966. No gene is listed for this step.
4) gamma-Oxalocrotonate <=> 2-Hydroxy-2,4-pentadienoate. Reaction R02602. No gene is listed for this step.
5) 2-Hydroxy-2,4-pentadienoate <=> 4-Hydroxy-2-oxopentanoate. 2-Hydroxy-2,4-pentadienoate + H2O <=> 4-Hydroxy-2-oxopentanoate (R02601, EC 4.2.1.80). Catalysed by 2-keto-4-pentenoate hydratase: PTRA_a0480; 2-oxopent-4-enoate/cis-2-oxohex-4-enoate hydratase: bphH (PTRA_a2594).
6) 4-Hydroxy-2-oxopentanoate <=> Pyruvate + Acetaldehyde. Acetaldehyde + Pyruvate <=> 4-Hydroxy-2-oxopentanoate (R00750, EC 4.1.3.39). Catalysed by 4-hydroxy 2-oxovalerate aldolase: mhpE (PTRA_a0482); 4-hydroxy-2-oxovalerate/4-hydroxy-2-oxohexanoate aldolase: bphI (PTRA_a2596).
7) Acetaldehyde <=> Acetyl-CoA. Acetaldehyde + CoA + NAD+ <=> Acetyl-CoA + NADH + H+ (R00228, EC 1.2.1.10). Catalysed by acetaldehyde dehydrogenase: PTRA_a0481; acetaldehyde/propanal dehydrogenase: bphJ (PTRA_a2595).
8) New starting compound: 4-Methylcatechol <=> 2-Hydroxy-5-methyl-cis,cis-muconic semialdehyde. 4-Methylcatechol + Oxygen <=> 2-Hydroxy-5-methyl-cis,cis-muconic semialdehyde (R05295, EC 1.13.11.2). Catalysed by catechol 2,3-dioxygenase: PTRA_a1348.
9) 2-Hydroxy-5-methyl-cis,cis-muconic semialdehyde <=> 2-Hydroxy-5-methyl-cis,cis-muconate. Reaction R05353. No gene is listed for this step.
10) 2-Hydroxy-5-methyl-cis,cis-muconate <=> 2-Oxo-5-methyl-cis-muconate. Reaction R05389. No gene is listed for this step.
11) 2-Oxo-5-methyl-cis-muconate <=> 2-Hydroxy-cis-hex-2,4-dienoate. Reaction R05374. No gene is listed for this step.
12) 2-Hydroxy-cis-hex-2,4-dienoate <=> 4-Hydroxy-2-oxohexanoic acid. 2-Hydroxy-cis-hex-2,4-dienoate + H2O <=> 4-Hydroxy-2-oxohexanoic acid (R05864, EC 4.2.1.132). Catalysed by 2-oxopent-4-enoate/cis-2-oxohex-4-enoate hydratase: bphH.
13) 4-Hydroxy-2-oxohexanoic acid <=> Pyruvate + Propanal. Propanal + Pyruvate <=> 4-Hydroxy-2-oxohexanoic acid (R05298, EC 4.1.3.43). Catalysed by 4-hydroxy-2-oxovalerate/4-hydroxy-2-oxohexanoate aldolase: bphI.
14) Propanal <=> Propanoyl-CoA. Propanal + NAD+ + CoA <=> Propanoyl-CoA + NADH + H+ (R09097, EC 1.2.1.87). Catalysed by acetaldehyde/propanal dehydrogenase: bphJ.

Thiamine biosynthesis, prokaryotes, AIR (+ DXP/glycine) => TMP/TPP (module M00895, partly present):
1) Sulfur-carrier protein <=> Adenylyl-[sulfur-carrier protein]. Reaction R07459. No gene is listed for this step.
2) Adenylyl-[sulfur-carrier protein] <=> Thiocarboxy-[sulfur-carrier protein]. [Enzyme]-S-sulfanylcysteine + Adenylyl-[sulfur-carrier protein] + Reduced acceptor <=> AMP + Thiocarboxy-[sulfur-carrier protein] + [Enzyme]-cysteine + Acceptor (R07461, EC 2.8.1.4). Catalysed by tRNA uracil 4-sulfurtransferase: thiI (PTRA_a2764).
3) New starting compound: Glycine <=> Iminoglycine. Glycine + Oxygen <=> Iminoglycine + Hydrogen peroxide (R07463, EC 1.4.3.19). Catalysed by glycine oxidase: thiO (PTRA_a0550).
4) 1-Deoxy-D-xylulose 5-phosphate + Iminoglycine + Thiocarboxy-[sulfur-carrier protein] <=> 2-[(2R,5Z)-2-Carboxy-4-methylthiazol-5(2H)-ylidene]ethyl phosphate. 1-Deoxy-D-xylulose 5-phosphate + Iminoglycine + Thiocarboxy-[sulfur-carrier protein] <=> 2-[(2R,5Z)-2-Carboxy-4-methylthiazol-5(2H)-ylidene]ethyl phosphate + Sulfur-carrier protein + 2 H2O (R10247, EC 2.8.1.10). Catalysed by thiazole synthase: thiG (PTRA_a0552).
5) 2-[(2R,5Z)-2-Carboxy-4-methylthiazol-5(2H)-ylidene]ethyl phosphate <=> 2-(2-Carboxy-4-methylthiazol-5-yl)ethyl phosphate. Reaction R09977. No gene is listed for this step.
6) New starting compound: Aminoimidazole ribotide <=> 4-Amino-2-methyl-5-(phosphooxymethyl)pyrimidine. Aminoimidazole ribotide + S-Adenosyl-L-methionine <=> 4-Amino-2-methyl-5-(phosphooxymethyl)pyrimidine + 5'-Deoxyadenosine + L-Methionine + Formate + CO (R03472, EC 4.1.99.17). Catalysed by phosphomethylpyrimidine synthase: thiC (PTRA_a0549).
7) 4-Amino-2-methyl-5-(phosphooxymethyl)pyrimidine <=> 4-Amino-5-hydroxymethyl-2-methylpyrimidine diphosphate. ATP + 4-Amino-2-methyl-5-(phosphooxymethyl)pyrimidine <=> ADP + 4-Amino-5-hydroxymethyl-2-methylpyrimidine diphosphate (R04509, EC 2.7.4.7). Catalysed by hydroxymethylpyrimidine kinase / phosphomethylpyrimidine kinase / thiamine-phosphate diphosphorylase: thiDE (PTRA_a0553).
8) 4-Amino-5-hydroxymethyl-2-methylpyrimidine diphosphate + 2-(2-Carboxy-4-methylthiazol-5-yl)ethyl phosphate <=> Thiamin monophosphate. 4-Amino-5-hydroxymethyl-2-methylpyrimidine diphosphate + 2-(2-Carboxy-4-methylthiazol-5-yl)ethyl phosphate <=> Thiamin monophosphate + Diphosphate + CO2 (R10712, EC 2.5.1.3). Catalysed by hydroxymethylpyrimidine kinase / phosphomethylpyrimidine kinase / thiamine-phosphate diphosphorylase: thiDE.
9) Thiamin monophosphate <=> Thiamin diphosphate. ATP + Thiamin monophosphate <=> ADP + Thiamin diphosphate (R00617, EC 2.7.4.16). Catalysed by thiamine-monophosphate kinase: thiL (PTRA_a2842).

PreQ1 biosynthesis, GTP => 7-Aminomethyl-7-deazaguanine (module M00988, partly present):
1) GTP <=> Formamidopyrimidine nucleoside triphosphate. Reaction R00428 (folE), as in step 1 of module M00126.
2) Formamidopyrimidine nucleoside triphosphate <=> 2,5-Diaminopyrimidine nucleoside triphosphate. Reaction R05046 (folE), as in step 2 of module M00126.
3) 2,5-Diaminopyrimidine nucleoside triphosphate <=> 2,5-Diamino-6-(5'-triphosphoryl-3',4'-trihydroxy-2'-oxopentyl)-amino-4-oxopyrimidine. Reaction R05048 (folE), as in step 3 of module M00126.
4) 2,5-Diamino-6-(5'-triphosphoryl-3',4'-trihydroxy-2'-oxopentyl)-amino-4-oxopyrimidine <=> 7,8-Dihydroneopterin 3'-triphosphate. Reaction R04639 (folE), as in step 4 of module M00126.
5) 7,8-Dihydroneopterin 3'-triphosphate <=> 6-Carboxy-5,6,7,8-tetrahydropterin. Reaction R09959. No gene is listed for this step.
6) 6-Carboxy-5,6,7,8-tetrahydropterin <=> 7-Carboxy-7-carbaguanine. 6-Carboxy-5,6,7,8-tetrahydropterin <=> 7-Carboxy-7-carbaguanine + Ammonia (R10002, EC 4.3.99.3). Catalysed by 7-carboxy-7-deazaguanine synthase: queE (PTRA_a1306).
7) 7-Carboxy-7-carbaguanine <=> 7-Cyano-7-carbaguanine. 2 ATP + Ammonia + 7-Carboxy-7-carbaguanine <=> 2 AMP + 2 Diphosphate + 7-Cyano-7-carbaguanine (R09978, EC 6.3.4.20). Catalysed by 7-cyano-7-deazaguanine synthase: queC (PTRA_a1304).
8) 7-Cyano-7-carbaguanine <=> 7-Aminomethyl-7-carbaguanine. 7-Aminomethyl-7-carbaguanine + 2 NADP+ <=> 7-Cyano-7-carbaguanine + 2 NADPH + 2 H+ (R07605, EC 1.7.1.13). Catalysed by 7-cyano-7-deazaguanine reductase: queF (PTRA_a2408).

De novo pyrimidine biosynthesis, glutamine (+ PRPP) => UMP (module M00051, partly present):
1) L-Glutamine <=> Carbamoyl phosphate. 2 ATP + L-Glutamine + HCO3- + H2O <=> 2 ADP + Orthophosphate + L-Glutamate + Carbamoyl phosphate (R00575, EC 6.3.5.5). Catalysed by carbamoyl-phosphate synthase large subunit: carB (PTRA_a1510); carbamoyl-phosphate synthase small subunit: carA (PTRA_a1509).
2) Carbamoyl phosphate <=> N-Carbamoyl-L-aspartate. Carbamoyl phosphate + L-Aspartate <=> Orthophosphate + N-Carbamoyl-L-aspartate (R01397, EC 2.1.3.2). Catalysed by aspartate carbamoyltransferase catalytic subunit: pyrB (PTRA_a2731).
3) N-Carbamoyl-L-aspartate <=> (S)-Dihydroorotate. (S)-Dihydroorotate + H2O <=> N-Carbamoyl-L-aspartate (R01993, EC 3.5.2.3). Catalysed by dihydroorotase: pyrC (PTRA_a1384).
4) (S)-Dihydroorotate <=> Orotate. (S)-Dihydroorotate + Quinone <=> Orotate + Hydroquinone (R01868, EC 1.3.5.2). Catalysed by dihydroorotate dehydrogenase: pyrD (PTRA_a2067).
5) Orotate + 5-Phospho-alpha-D-ribose 1-diphosphate <=> Orotidine 5'-phosphate. Orotidine 5'-phosphate + Diphosphate <=> Orotate + 5-Phospho-alpha-D-ribose 1-diphosphate (R01870, EC 2.4.2.10). Catalysed by orotate phosphoribosyltransferase: pyrE (PTRA_a3330).
6) Orotidine 5'-phosphate <=> UMP. Orotidine 5'-phosphate <=> UMP + CO2 (R00965, EC 4.1.1.23). Catalysed by orotidine-5'-phosphate decarboxylase: pyrF (PTRA_a1799).

Formaldehyde assimilation, serine pathway (module M00346, partly present):
1) Glycine <=> L-Serine. 5,10-Methylenetetrahydrofolate + Glycine + H2O <=> Tetrahydrofolate + L-Serine (R00945, EC 2.1.2.1). Catalysed by glycine hydroxymethyltransferase: glyA (PTRA_a2850).
2) L-Serine <=> Hydroxypyruvate. Reaction R00588. No gene is listed for this step.
3) Hydroxypyruvate <=> D-Glycerate. D-Glycerate + NAD+ <=> Hydroxypyruvate + NADH + H+ (R01388, EC 1.1.1.29, 1.1.1.81). Catalysed by glycerate dehydrogenase: hprA (PTRA_a3152); glyoxylate/hydroxypyruvate reductase: ghrA (PTRA_a2607).
4) D-Glycerate <=> 2-Phospho-D-glycerate. Reaction R08572. No gene is listed for this step.
5) 2-Phospho-D-glycerate <=> Phosphoenolpyruvate. Reaction R00658 (eno), as in step 2 of module M00003.
6) Phosphoenolpyruvate <=> Oxaloacetate. Reaction R00345 (ppc), as in step 3 of module M00173.
7) Oxaloacetate <=> (S)-Malate. Reaction R00342 (mdh), as in step 6 of module M00012.
